Organism: Mus musculus
Category: Metabolic

## Description
A triglyceride (TG, triacylglycerol, TAG, or triacylglyceride) is an ester derived from glycerol and three fatty acids. Triglycerides are the main constituents of body fat in humans and other animals, as well as vegetable fat. They are also present in the blood to enable the bidirectional transference of adipose fat and blood glucose from the liver, and are a major component of human skin oils (Wikipedia). De novo biosynthesis of triglycerides is also known as the phosphatidic acid pathway, and it is mainly associated with the liver and adipose tissue. All membrane-localized enzymes are coloured dark green in the image. First, dihydroxyacetone phosphate (or glycerone phosphate) from glycolysis is used by the cytosolic enzyme glycerol-3-phosphate dehydrogenase [NAD(+)] to synthesize sn-glycerol 3-phosphate. Second, the mitochondrial outer membrane enzyme glycerol-3-phosphate acyltransferase esterifies an acyl-group to the sn-1 position of sn-glycerol 3-phosphate to form 1-acyl-sn-glycerol 3-phosphate (lysophosphatidic acid or LPA). The next three steps are localized to the endoplasmic reticulum membrane. The enzyme 1-acyl-sn-glycerol-3-phosphate acyltransferase converts LPA into phosphatidic acid (1,2-diacyl-sn-glycerol 3-phosphate) by esterifying an acyl-group to the sn-2 position of the glycerol backbone. Next, magnesium-dependent phosphatidate phosphatase catalyzes the conversion of phosphatidic acid into diacylglycerol. Last, the enzyme diacylglycerol O-acyltransferase synthesizes triacylglycerol from diacylglycerol and a fatty acyl-CoA.

## Reactions
1. NADH + Dihydroxyacetone phosphate + Hydrogen Ion => NAD + Glycerol 3-phosphate; enzyme: Glycerol-3-phosphate dehydrogenase [NAD(+)], cytoplasmic (Gpd1)
2. Tetradecanoyl-CoA + Glycerol 3-phosphate => Coenzyme A + LPA(14:0/0:0); enzyme: Glycerol-3-phosphate acyltransferase 1, mitochondrial (Gpam)
3. Transport: LPA(14:0/0:0) [Mitochondrial Outer Membrane] => LPA(14:0/0:0) [Endoplasmic Reticulum Membrane]
4. Stearoyl-CoA + LPA(14:0/0:0) => Coenzyme A + PA(14:0/18:0); enzyme: 1-acyl-sn-glycerol-3-phosphate acyltransferase beta (Agpat2)
5. Water + PA(14:0/18:0) => DG(14:0/18:0/0:0) + Phosphate; enzyme: Phosphatidate phosphatase LPIN1 (Lpin1)
6. DG(14:0/18:0/0:0) + Eicosadienoyl-CoA => Coenzyme A + TG(14:0/18:0/20:2(11Z,14Z)); enzyme: Diacylglycerol O-acyltransferase 1 (Dgat1)

## Linked pathways
Glycolysis via Dihydroxyacetone phosphate

## Proteins
Diacylglycerol O-acyltransferase 1 (Dgat1, Q9Z2A7); Glycerol-3-phosphate acyltransferase 1, mitochondrial (Gpam, Q61586); Phosphatidate phosphatase LPIN1 (Lpin1, Q91ZP3); 1-acyl-sn-glycerol-3-phosphate acyltransferase beta (Agpat2, Q8K3K7); Glycerol-3-phosphate dehydrogenase [NAD(+)], cytoplasmic (Gpd1, P13707)

## Metabolites
Coenzyme A; DG(14:0/18:0/0:0); Dihydroxyacetone phosphate; Eicosadienoyl-CoA; Glycerol 3-phosphate; Hydrogen Ion; LPA(14:0/0:0); NAD; NADH; PA(14:0/18:0); Phosphate; Stearoyl-CoA; TG(14:0/18:0/20:2(11Z,14Z)); Tetradecanoyl-CoA; Water

Pathway: De Novo Triacylglycerol Biosynthesis TG(14:0/18:0/20:2(11Z,14Z)) (SMP0064044, PW065054)